Folate biosynthesis in Corynebacterium callunae DSM 20147
Subsystem of Path2Models BMID000000142624, a genome-scale metabolic model of Corynebacterium callunae DSM 20147. It holds 20 reactions and 10 genes.
The model assigns no subsystems; reactions are grouped by the KEGG pathway of their KEGG reaction, so a group may be only a fragment of its pathway. Arrows are two-way because the pipeline did not curate directions.

1. dihydrofolate:NAD+ oxidoreductase, EC 1.5.1.3
   H(+) + NADH(2-) + folate ⇌ dihydrofolate(2-) + NAD(+)  (intracellular)
   Genes: H924_04045

2. 5,6,7,8-tetrahydrofolate:NAD+ oxidoreductase, EC 1.5.1.3
   H(+) + NADH(2-) + dihydrofolate(2-) ⇌ (6S)-5,6,7,8-tetrahydrofolate + NAD(+)  (intracellular)
   Genes: H924_04045

3. 5,6,7,8-tetrahydrofolate:NAD+ oxidoreductase, EC 1.5.1.3
   2 H(+) + 2 NADH(2-) + folate ⇌ (6S)-5,6,7,8-tetrahydrofolate + 2 NAD(+)  (intracellular)
   Genes: H924_04045

4. 5,6,7,8-tetrahydrofolate:NADP+ oxidoreductase, EC 1.5.1.3
   H(+) + dihydrofolate(2-) + NADPH ⇌ NADP(+) + (6S)-5,6,7,8-tetrahydrofolate  (intracellular)
   Genes: H924_04045

5. dihydrofolate:NADP+ oxidoreductase, EC 1.5.1.3
   H(+) + NADPH + folate ⇌ dihydrofolate(2-) + NADP(+)  (intracellular)
   Genes: H924_04045

6. 7,8-dihydropteroate:L-glutamate ligase (ADP-forming), EC 6.3.2.12, 6.3.2.17
   H(+) + dihydrofolate(2-) + ADP + phosphate ⇌ ATP + L-glutamate + 7,8-dihydropteroate  (intracellular)
   Genes: H924_10000

7. 2-amino-4-hydroxy-6-hydroxymethyl-7,8-dihydropteridine-diphosphate:4-aminobenzoate 2-amino-4-hydroxydihydropteridine-6-methenyltransferase, EC 2.5.1.15
   2-Amino-4-hydroxy-6-hydroxymethyl-7,8-dihydropteridine diphosphate + 4-aminobenzoate ⇌ diphosphate(3-) + 7,8-dihydropteroate  (intracellular)
   Genes: H924_05235 or H924_11295

8. 2-amino-4-hydroxy-6-hydroxymethyl-7,8-dihydropteridine:4-aminobenzoate 2-amino-4-hydroxydihydropteridine-6-methenyltransferase, EC 2.5.1.15
   H2O + 7,8-dihydropteroate ⇌ 4-aminobenzoate + 2-amino-6-(hydroxymethyl)-7,8-dihydropteridin-4-ol  (intracellular)
   Genes: H924_05235 or H924_11295

9. ATP:2-amino-4-hydroxy-6-hydroxymethyl-7,8-dihydropteridine 6'-pyrophosphotransferase, EC 2.7.6.3
   H(+) + 2-Amino-4-hydroxy-6-hydroxymethyl-7,8-dihydropteridine diphosphate + AMP ⇌ ATP + 2-amino-6-(hydroxymethyl)-7,8-dihydropteridin-4-ol  (intracellular)
   Genes: H924_11285

10. 2-amino-4-hydroxy-6-(D-erythro-1,2,3-trihydroxypropyl)-7,8-dihydropteridine glycolaldehyde-lyase, EC 4.1.2.25
   7,8-dihydroneopterin ⇌ glycolaldehyde + 2-amino-6-(hydroxymethyl)-7,8-dihydropteridin-4-ol  (intracellular)
   Genes: H924_11290

11. 4-amino-4-deoxychorismate pyruvate-lyase, EC 4.1.3.38
   H(+) + pyruvate + 4-aminobenzoate ⇌ 4-amino-4-deoxychorismate(1-)  (intracellular)
   Genes: H924_10825

12. chorismate:L-glutamine aminotransferase, EC 2.6.1.85
   chorismate(2-) + L-glutamine zwitterion ⇌ 4-amino-4-deoxychorismate(1-) + L-glutamate  (intracellular)
   Genes: H924_04680

13. Tetrahydrofolyl-[Glu](n):L-glutamate gamma-ligase (ADP-forming), EC 6.3.2.17
   Tetrahydrofolyl-[Glu](n) + ATP + L-glutamate ⇌ Tetrahydrofolyl-[Glu](n) + ADP + phosphate  (intracellular)
   Genes: H924_10000

14. Tetrahydrofolate:L-glutamate gamma-ligase (ADP-forming), EC 6.3.2.17
   ATP + (6S)-5,6,7,8-tetrahydrofolate + L-glutamate ⇌ a tetrahydrofolate-glutamate + ADP + phosphate  (intracellular)
   Genes: H924_10000

15. 5,6,7,8-tetrahydrofolate:NADP+ oxidoreductase, EC 1.5.1.3
   2 H(+) + 2 NADPH + folate ⇌ 2 NADP(+) + (6S)-5,6,7,8-tetrahydrofolate  (intracellular)
   Genes: H924_04045

16. 2-Amino-4-hydroxy-6-(erythro-1,2,3-trihydroxypropyl) dihydropteridine triphosphate hydrolase, EC 3.5.4.16
   H(+) + H2O + 7,8-dihydroneopterin 3'-triphosphate(4-) ⇌ 2,5-Diamino-6-(5'-triphosphoryl-3',4'-trihydroxy-2'-oxopentyl)- amino-4-oxopyrimidine  (intracellular)
   Genes: H924_11300

17. 2,5-Diaminopyrimidine nucleoside triphosphate mutase, EC 3.5.4.16
   H(+) + triaminopyrimidine triphosphate ⇌ 2,5-Diamino-6-(5'-triphosphoryl-3',4'-trihydroxy-2'-oxopentyl)- amino-4-oxopyrimidine  (intracellular)
   Genes: H924_11300

18. GTP 8,9-hydrolase, EC 3.5.4.16
   H(+) + H2O + GTP ⇌ Formamidopyrimidine nucleoside triphosphate  (intracellular)
   Genes: H924_11300

19. formamidopyrimidine nucleoside triphosphate amidohydrolase, EC 3.5.4.16
   H2O + Formamidopyrimidine nucleoside triphosphate ⇌ 2 H(+) + formate + triaminopyrimidine triphosphate  (intracellular)
   Genes: H924_11300

20. 2-Amino-4-hydroxy-6-(erythro-1,2,3-trihydroxypropyl) dihydropteridine triphosphate phosphohydrolase (alkaline optimum), EC 3.1.3.1
   3 H2O + 7,8-dihydroneopterin 3'-triphosphate(4-) ⇌ 2 H(+) + 3 phosphate + 7,8-dihydroneopterin  (intracellular)
   Genes: H924_09515

Genes: H924_04045, H924_04680, H924_10825, H924_10000, H924_05235, H924_11295, H924_11285, H924_11290, H924_11300, H924_09515